One subsystem of Path2Models BMID000000141257, a genome-scale metabolic model of Bacillus thuringiensis (strain BMB171): 7 reactions and 14 genes.
The model assigns no subsystems; reactions are grouped by the KEGG pathway of their KEGG reaction, so a group may be only a fragment of its pathway. Arrows are two-way because the pipeline did not curate directions.

1. R05351, EC 1.1.1.-
   H(+) + NADH(2-) + acetyl-CoA(4-) <=> CoA + oxirane + NAD(+)  (intracellular)
   Genes: BMB171_C3393
   KEGG R05351

2. trans-3-Chloro-2-propene-1-ol:NAD+ oxidoreductase, EC 1.1.1.1
   H(+) + NADH(2-) + trans-3-Chloroallyl aldehyde <=> 3-chloroprop-2-en-1-ol + NAD(+)  (intracellular)
   Genes: BMB171_C1997 or BMB171_C2290 or BMB171_C2803 or BMB171_C4032 or BMB171_P0008
   KEGG R05233

3. cis-3-chloro-2-propene-1-ol:NAD+ oxidoreductase, EC 1.1.1.1
   H(+) + NADH(2-) + cis-3-Chloroallyl aldehyde <=> cis-3-chloroprop-2-en-1-ol + NAD(+)  (intracellular)
   Genes: BMB171_C1997 or BMB171_C2290 or BMB171_C2803 or BMB171_C4032 or BMB171_P0008
   KEGG R05234

4. Chloroacetaldehyde:NAD+ oxidoreductase, EC 1.2.1.-, 1.2.1.3
   2 H(+) + NADH(2-) + chloroacetate <=> chloroacetaldehyde + H2O + NAD(+)  (intracellular)
   Genes: BMB171_C1129 or BMB171_C2534 or BMB171_C3229
   KEGG R05286

5. R05237, EC 1.2.1.3
   H2O + trans-3-Chloroallyl aldehyde <=> 2 H(+) + 3-chloroacrylate  (intracellular)
   Genes: BMB171_C1129 or BMB171_C2534 or BMB171_C3229
   KEGG R05237

6. R05238, EC 1.2.1.3
   H2O + cis-3-Chloroallyl aldehyde <=> 2 H(+) + cis-3-Chloroacrylic acid  (intracellular)
   Genes: BMB171_C1129 or BMB171_C2534 or BMB171_C3229
   KEGG R05238

7. Chloroacetic acid halidohydrolase, EC 3.8.1.10, 3.8.1.2, 3.8.1.3, 3.8.1.9
   H(+) + glycolate + Cl(-) <=> chloroacetate + H2O  (intracellular)
   Genes: BMB171_C3020 or BMB171_C5002 or MetaCyc_GJBQ_2560_MONOMER or MetaCyc_GJBQ_3135_MONOMER or MetaCyc_GJBQ_5147_MONOMER
   KEGG R05287

Subsystem: Chloroalkane and chloroalkene degradation